One subsystem of AGORA2 Campylobacter jejuni subsp jejuni 04199, a genome-scale metabolic model of Campylobacter jejuni subsp jejuni 04199, version 2.01: 5 reactions and 7 genes.

reaction | equation | compartment | EC | gene rule | PMID
GTP:alpha-D-glucose-1-phosphate guanylyltransferase | D-Glucose 1-phosphate + GTP + H+ -> GDP-glucose + Diphosphate | cytosol | - | CJMHH5_RS08225 or WP_002852502.1 | -
CDP-3,6-dideoxy-D-glucose 2-epimerase | CDP-3,6-dideoxy-D-glucose <-> CDP-3,6-dideoxy-D-mannose | cytosol | - | WP_002858400.1 or CJMHH5_RS08705 or WP_002858369.1 or CJMHH5_RS01105 | -
ADP:glucose-1-phosphate adenylyltransferase | ADP + D-Glucose 1-phosphate + H+ <-> ADP alpha-D-glucoside(2-) + phosphate | cytosol | - | WP_002851486.1 | -
Glucose-1-Phosphate Thymidylyltransferase | dTTP + D-Glucose 1-phosphate + H+ -> dTDP-glucose(2-) + Diphosphate | cytosol | 2.7.7.24 | - | -
DTDPglucose 4, 6-Dehydratase | dTDP-glucose(2-) -> dTDP-4-dehydro-6-deoxy-alpha-D-glucose(2-) + H2O | cytosol | 4.2.1.46 | - | -

Genes: CJMHH5_RS08225, WP_002852502.1, WP_002858400.1, CJMHH5_RS08705, WP_002858369.1, CJMHH5_RS01105, WP_002851486.1

Subsystem: Nucleotide sugar metabolism